blankName (saracardoso/Metabolic_Models): Pentose phosphate pathway
Organism: Homo sapiens
29 reactions and 29 genes.

1. MAR04351, EC 5.3.1.6
   ribose-5-phosphate <-> ribulose-5-phosphate  (endoplasmic reticulum)
   Genes: RPIA
   Evidence: PMID 14690456, 14988808, 15234337, 2843500

2. MAR04354, EC 5.4.2.2, 5.4.2.7
   ribose-1-phosphate -> ribose-5-phosphate  (cytosol)
   Genes: PGM1 or PGM2
   Evidence: PMID 14953458, 3023765, 5769188, 8050998 Closed in the default model.

3. MAR04052, EC 2.7.6.1
   ATP + ribose-5-phosphate -> AMP + H+ + PRPP  (cytosol)
   Genes: PRPS2 or PRPS1 or PRPS1L1
   Evidence: PMID 11101685, 7572345 Closed in the default model.

4. MAR04350, EC 2.7.1.15
   ADP + H+ + ribose-5-phosphate <-> ATP + ribose  (cytosol)
   Genes: BABAM2 or RBKS
   Evidence: PMID 13295274, 17618002

5. MAR04841, EC 1.2.1.5
   H+ + NADH + ribose <-> NAD+ + ribitol  (cytosol)
   Genes: ALDH3B1 or ALDH3A1 or ALDH3B2 or ALDH1A3
   Evidence: PMID 15234337

6. MAR04352, EC 5.3.1.6
   ribose-5-phosphate <-> ribulose-5-phosphate  (cytosol)
   Genes: RPIA
   Evidence: PMID 14690456, 14988808, 15234337, 2843500

7. Ribulose 5-Phosphate 3-Epimerase (MAR08992), EC 5.1.3.1
   2 ribulose-5-phosphate <-> 2 D-xylulose-5-phosphate  (cytosol)
   Genes: RPE
   Evidence: PMID 4382012, 13575411

8. MAR04404, EC 2.2.1.1
   D-xylulose-5-phosphate + erythrose-4-phosphate -> fructose-6-phosphate + GAP  (cytosol)
   Genes: TKTL1 or TKTL2 or TKT
   Evidence: PMID 234468, 2495942, 2843500, 3089282, 5141430, 7115375, 7154948, 9924800 Closed in the default model.

9. MAR04565, EC 2.2.1.2
   GAP + sedoheptulose-7-phosphate <-> erythrose-4-phosphate + fructose-6-phosphate  (cytosol)
   Genes: TALDO1
   Evidence: PMID 8549825

10. MAR04398, EC 4.1.2.4
   2-deoxy-D-ribose-5-phosphate <-> acetaldehyde + GAP  (cytosol)
   Genes: DERA
   Evidence: PMID 4989681, 9226884

11. MAR04477, EC 5.1.3.1
   D-xylulose-5-phosphate -> ribulose-5-phosphate  (cytosol)
   Genes: RPE or RPEL1
   Evidence: PMID 15234337, 234468, 2843500 Closed in the default model.

12. MAR04501, EC 2.2.1.1
   D-xylulose-5-phosphate + ribose-5-phosphate -> GAP + sedoheptulose-7-phosphate  (cytosol)
   Genes: TKTL1 or TKTL2 or TKT
   Evidence: PMID 13385248, 2495942 Closed in the default model.

13. MAR04568, EC 2.7.1.11
   H+ + sedoheptulose-1,7-bisphosphate + UDP <-> sedoheptulose-7-phosphate + UTP  (cytosol)
   Genes: PFKP or PFKL or PFKM
   Evidence: PMID 11945275

14. MAR04567, EC 2.7.1.11
   ADP + H+ + sedoheptulose-1,7-bisphosphate -> ATP + sedoheptulose-7-phosphate  (cytosol)
   Genes: PFKP or PFKL or PFKM
   Evidence: PMID 4084320, 4272358 Closed in the default model.

15. MAR04710, EC 5.4.2.7
   2-deoxy-D-ribose-1-phosphate -> 2-deoxy-D-ribose-5-phosphate  (cytosol)
   Genes: PGM2 or ST20
   Evidence: PMID 3023765 Closed in the default model.

16. MAR08074, EC 2.7.1.15
   ATP + deoxyribose -> 2-deoxy-D-ribose-5-phosphate + ADP + H+  (cytosol)
   Genes: BABAM2 or RBKS

17. L-Arabinitol 4-Dehydrogenase (MAR09992), EC 3.1.1.4
   NAD+ + D-Arabitol <-> H+ + L-xylulose + NADH  (cytosol)
   Evidence: PMID 16435225

18. Hydrolysis of Glycylphenylalanine (MAR11413)
   H2O + Glycyl-Phenylalanine -> glycine + phenylalanine  (cytosol) Closed in the default model.

19. MAR04304, EC 1.1.1.49
   glucose-6-phosphate + NADP+ -> glucono-1,5-lactone-6-phosphate + H+ + NADPH  (endoplasmic reticulum)
   Genes: G6PD
   Evidence: PMID 15774558, 16756494, 2753047, 4169027 Closed in the default model.

20. MAR04623, EC 3.1.1.31
   glucono-1,5-lactone-6-phosphate + H2O -> 6-phospho-D-gluconate + H+  (endoplasmic reticulum)
   Genes: H6PD or PGLS
   Evidence: PMID 3858849, 3932573, 6852020, 971315 Closed in the default model.

21. MAR04473, EC 1.1.1.44
   6-phospho-D-gluconate + NADP+ -> CO2 + NADPH + ribulose-5-phosphate  (endoplasmic reticulum)
   Genes: PGD
   Evidence: PMID 12398160, 1504088, 15558954, 16756494, 2753047, 3943305, 6212636, 7194116, 7225115, 7623792 Closed in the default model.

22. MAR08653, EC 3.1.1.31
   glucono-1,5-lactone-6-phosphate + H+ + NADH -> glucose-6-phosphate + NAD+  (endoplasmic reticulum)
   Genes: H6PD or PGLS Closed in the default model.

23. MAR04306, EC 1.1.1.49
   glucono-1,5-lactone-6-phosphate + H+ + NADPH -> glucose-6-phosphate + NADP+  (cytosol)
   Genes: G6PD
   Evidence: PMID 15774558, 16756494, 2753047, 4169027 Closed in the default model.

24. Glucose 6-Phosphate Dehydrogenase (MAR08971)
   3 glucose-6-phosphate + 3 NADP+ -> 3 glucono-1,5-lactone-6-phosphate + 3 H+ + 3 NADPH  (cytosol)
   Genes: G6PD
   Evidence: PMID 4382012, 13575411

25. MAR04625, EC 3.1.1.31
   glucono-1,5-lactone-6-phosphate + H2O -> 6-phospho-D-gluconate + H+  (cytosol)
   Genes: H6PD or PGLS
   Evidence: PMID 3858849, 3932573, 6852020, 971315 Closed in the default model.

26. MAR04474, EC 1.1.1.44
   6-phospho-D-gluconate + NADP+ -> CO2 + NADPH + ribulose-5-phosphate  (cytosol)
   Genes: PGD
   Evidence: PMID 12398160, 1504088, 15558954, 16756494, 2753047, 3943305, 6212636, 7194116, 7225115, 7623792 Closed in the default model.

27. MAR04476, EC 2.3.1.57
   6-phospho-D-gluconate + ADP + H+ <-> ATP + D-gluconic acid  (cytosol)
   Genes: SAT1 or SAT2
   Evidence: PMID 10978316

28. Phosphogluconate Dehydrogenase (MAR08973), EC 1.1.1.44
   3 6-phospho-D-gluconate + 3 NADP+ -> 3 CO2 + 3 NADPH + 3 ribulose-5-phosphate  (cytosol)
   Genes: PGD
   Evidence: PMID 4382012, 13575411

29. 6-Phosphogluconolactonase (MAR08985), EC 3.1.1.31
   3 glucono-1,5-lactone-6-phosphate + 3 H2O -> 3 6-phospho-D-gluconate + 3 H+  (cytosol)
   Genes: PGLS
   Evidence: PMID 4382012, 13575411

Genes: PRPS2, PRPS1, PRPS1L1, G6PD, BABAM2, RBKS, RPIA, PGM1, PGM2, DERA, TKTL1, TKTL2, TKT, PGD, SAT1, SAT2, RPE, RPEL1, TALDO1, PFKP, PFKL, PFKM, H6PD, PGLS, ST20, ALDH3B1, ALDH3A1, ALDH3B2, ALDH1A3